Lactobacillus casei M36 (Tjmoutinho/Lactobacillus): Citrate cycle (TCA cycle)
Organism: Lacticaseibacillus casei M36
3 reactions and 2 genes.
The model file names no subsystems; reactions are grouped by the subsystem or pathway that their identifiers have in BiGG, VMH, KEGG or MetaCyc, so a group may be only a fragment of its pathway.

reaction | equation | compartment | EC | gene rule | PMID
(S)-malate hydro-lyase (fumarate-forming) | L-Malate <-> H2O + Fumarate | cytosol | 4.2.1.2 | 1051657_._3_._peg_._2658 | -
3-Carboxy-1-hydroxypropyl-ThPP:lipoamde | Lipoamide + 3-Carboxy-1-hydroxypropyl-ThPP <-> TPP + S-Succinyldihydrolipoamide | cytosol | 1.2.4.2 | 1051657_._3_._peg_._520 | -
2-Oxoglutarate:Thiamin diphosphate 2-oxidoreductase(decarboxylating | 2-Oxoglutarate + TPP + H+ -> CO2 + 3-Carboxy-1-hydroxypropyl-ThPP | cytosol | 1.2.4.2 | 1051657_._3_._peg_._520 | -

Genes: 1051657_._3_._peg_._520, 1051657_._3_._peg_._2658